Generated by homology with MetaCyc database (JunGeng/Microbiota-D3): stellatic acid biosynthesis
Organism: Bacteroides caccae
3 reactions and 1 gene.

1. geranyl pyrophosphate synthase;dimethylallyltransferase;geranylpyrophosphate synthase;geranyl diphosphate synthase;dimethylallyltranstransferase (GPPSYN-RXN), EC 2.5.1.1
   dimethylallyl diphosphate + isopentenyl diphosphate -> geranyl diphosphate + diphosphate  (system)
   Genes: WP_005678876.1

2. farnesyl diphosphate synthase;omega,E,E-farnesyl diphosphate synthase;farnesyl pyrophosphate synthase (FPPSYN-RXN), EC 2.5.1.10
   isopentenyl diphosphate + geranyl diphosphate -> (2E,6E)-farnesyl diphosphate + diphosphate  (system)
   Genes: WP_005678876.1

3. geranylgeranyl pyrophosphate synthase;geranylgeranyl diohosphate synthase;geranylgeranyl diphosphate synthase;omega,E,E,E-geranyl-geranyl diphosphate synthase;farnesyltranstransferase;fusicoccadiene synthase (FARNESYLTRANSTRANSFERASE-RXN), EC 2.5.1.29
   isopentenyl diphosphate + (2E,6E)-farnesyl diphosphate -> geranylgeranyl diphosphate + diphosphate  (system)
   Genes: WP_005678876.1